One carbon pool by folate in Selenomonas bovis (metagenomic species pangenome msp_0714c)
Subsystem of Gut microbiome atlas model msp_0714c, a genome-scale metabolic model of Selenomonas bovis (metagenomic species pangenome msp_0714c). It holds 8 reactions.
The model file names no subsystems; reactions are grouped by the subsystem or pathway that their identifiers have in BiGG, VMH, KEGG or MetaCyc, so a group may be only a fragment of its pathway.

- NADP + 5-10-Methylenetetrahydrofolate <-> NADPH + 5-10-Methenyltetrahydrofolate in the cytosol. 5,10-methylenetetrahydrofolate:NADP+ oxidoreductase (EC 1.5.1.5), no gene assigned.
- H2O + 5-10-Methenyltetrahydrofolate <-> H+ + 10-Formyltetrahydrofolate in the cytosol. 5,10-Methenyltetrahydrofolate 5-hydrolase(decyclizing) (EC 3.5.4.9, 6.3.4.3), no gene assigned.
- 10-Formyltetrahydrofolate + L-Methionyl-tRNA -> H+ + Tetrahydrofolate + N-Formylmethionyl-tRNA in the cytosol. 10-Formyltetrahydrofolate:L-methionyl-tRNA N-formyltransferase (EC 2.1.2.9), no gene assigned.
- ATP + Formate + Tetrahydrofolate -> ADP + Phosphate + 10-Formyltetrahydrofolate in the cytosol. Formate:tetrahydrofolate ligase (ADP-forming) (EC 3.5.4.9, 6.3.4.3), no gene assigned.
- 2 NAD + Tetrahydrofolate <-> 2 NADH + 2 H+ + Folate in the cytosol. 5,6,7,8-Tetrahydrofolate:NAD+ oxidoreductase (EC 1.5.1.3), no gene assigned.
- H2O + 5-10-Methenyltetrahydrofolate + GAR -> 2 H+ + Tetrahydrofolate + N-Formyl-GAR in the cytosol. rxn03005 (EC 2.1.2.2), no gene assigned.
- NADPH + H+ + 5-10-Methylenetetrahydrofolate -> NADP + 5-Methyltetrahydrofolate in the cytosol. 5-methyltetrahydrofolate:NADP+ oxidoreductase (EC 1.5.1.20, 1.7.99.5), no gene assigned.
- NADH + H+ + 5-10-Methylenetetrahydrofolate -> NAD + 5-Methyltetrahydrofolate in the cytosol. 5-methyltetrahydrofolate:NAD+ oxidoreductase (EC 1.5.1.20), no gene assigned.